Purine metabolism in Streptococcus uberis
Subsystem of 1349.244 (emmamglass/PATHGENN), a genome-scale metabolic model of Streptococcus uberis. It holds 79 reactions and 70 genes.
The model file names no subsystems; reactions are grouped by the subsystem or pathway that their identifiers have in BiGG, VMH, KEGG or MetaCyc, so a group may be only a fragment of its pathway.
The model names genes by KEGG entries, such as mmal:CKJ54_13250. These are probably homologs, not this organism's own genes.

1. APS:ATP adenylyltransferase, EC 2.7.7.53
   APS + ATP -> Sulfate + AppppA + H+  (cytosol)
   Genes: mmal:CKJ54_13250

2. ADP:ATP adenylyltransferase, EC 2.7.7.53
   ATP + ADP -> Phosphate + H+ + AppppA  (cytosol)
   Genes: mmal:CKJ54_13250

3. 3.6.4.9-RXN, EC 3.6.1.15, 3.6.1.3, 3.6.1.5
   H2O + ATP -> ADP + Phosphate + H+  (cytosol)
   Genes: sub:SUB1463 or asan:AWM72_03570 or ssu:SSU05_0222 or emar:D1013_17920 or saf:SULAZ_1426

4. 2'-Deoxyguanosine 5'-diphosphate:oxidized-thioredoxin, EC 1.17.4.1
   GDP + trdrd <-> dGDP + H2O + trdox  (cytosol)
   Genes: jpo:G7058_09485 or sub:SUB1227 or abi:Aboo_1160 or sub:SUB1225

5. dATP:pyruvate O2-phosphotransferase, EC 2.7.1.40
   Phosphoenolpyruvate + H+ + dGDP <-> dGTP + Pyruvate  (cytosol)
   Genes: abi:Aboo_0946 or sub:SUB1000 or pom:MED152_08180

6. GTP:pyruvate 2-O-phosphotransferase, EC 2.7.1.40
   Phosphoenolpyruvate + GDP + H+ <-> GTP + Pyruvate  (cytosol)
   Genes: abi:Aboo_0946 or sub:SUB1000 or pom:MED152_08180

7. dATP:pyruvate 2-O-phosphotransferase, EC 2.7.1.40
   Phosphoenolpyruvate + H+ + dADP <-> dATP + Pyruvate  (cytosol)
   Genes: abi:Aboo_0946 or sub:SUB1000 or pom:MED152_08180

8. 2'-Deoxyadenosine 5'-Triphosphate:Oxydized-Thioredoxin 2'-Oxidoreductase, EC 1.17.4.2
   ATP + trdrd <-> H2O + dATP + trdox  (cytosol)
   Genes: cace:CACET_c36640

9. Dadp Phosphotransferase, EC 2.7.4.6
   ATP + dADP <-> ADP + dATP  (cytosol)
   Genes: sub:SUB1084

10. 2'-Deoxyadenosine 5'-diphosphate:oxidized-thioredoxin, EC 1.17.4.1
   ADP + trdrd <-> dADP + H2O + trdox  (cytosol)
   Genes: jpo:G7058_09485 or sub:SUB1227 or abi:Aboo_1160 or sub:SUB1225

11. Atp:Damp Phosphotransferase, EC 2.7.4.11, 2.7.4.3
   dAMP + ATP + H+ <-> ADP + dADP  (cytosol)
   Genes: sub:SUB0089

12. 2'-Deoxyguanosine 5'-Triphosphate:Oxydized-Thioredoxin 2'-Oxidoreductase, EC 1.17.4.2
   GTP + trdrd <-> H2O + dGTP + trdox  (cytosol)
   Genes: cace:CACET_c36640

13. 2'-Deoxyguanosine 5'-triphosphate diphosphohydrolase, EC 3.6.1.-, 3.6.1.19
   H2O + dGTP -> dGMP + PPi + 2 H+  (cytosol)
   Genes: ntr:B0W44_04475 or sub:SUB0401

14. Dgmp Phosphotransferase, EC 2.7.4.12, 2.7.4.8
   ATP + H+ + dGMP <-> ADP + dGDP  (cytosol)
   Genes: sub:SUB1391

15. Dgdp Phosphotransferase, EC 2.7.4.6
   ATP + dGDP <-> ADP + dGTP  (cytosol)
   Genes: sub:SUB1084

16. 2'-Deoxyguanosine 5'-monophosphate phosphohydrolase, EC 3.1.3.5
   H2O + dGMP -> Phosphate + Deoxyguanosine  (cytosol)
   Genes: llm:llmg_0192 or siz:SI82_05515 or paee:R70331_06225

17. XTP pyrophosphohydrolase, EC 3.6.1.-, 3.6.1.19, 3.6.1.66
   XTP + H2O -> PPi + 2 H+ + XMP  (cytosol)
   Genes: ntr:B0W44_04475 or sub:SUB0401

18. Gmp Synthetase, EC 6.3.4.1, 6.3.5.2
   ATP + NH3 + XMP -> PPi + AMP + 3 H+ + GMP  (cytosol)
   Genes: sub:SUB0891

19. Guanylate Kinase, EC 2.7.4.8
   ATP + H+ + GMP <-> ADP + GDP  (cytosol)
   Genes: sub:SUB1391

20. Inosine-5'-Phosphate:Nadp+ Oxidoreductase (Aminating), EC 1.6.6.8, 1.7.1.7
   NADPH + 2 H+ + GMP -> NADP + NH3 + IMP  (cytosol)
   Genes: sub:SUB0865

21. 5'-AMP nucleotidase, EC 3.1.3.5, 3.1.3.99
   H2O + IMP <-> Phosphate + Inosine  (cytosol)
   Genes: llm:llmg_0192 or siz:SI82_05515 or paee:R70331_06225

22. Inosinase, EC 3.2.2.1, 3.2.2.2
   H2O + Inosine <-> HYXN + beta-D-Ribofuranose  (cytosol)
   Genes: ppe:PEPE_0161

23. Hypoxanthine Phosphoribosyltransferase, EC 2.4.2.8
   HYXN + PRPP -> IMP + PPi + H+  (cytosol)
   Genes: sub:SUB0014

24. ADENYLOSUCCINATE-SYNTHASE-RXN, EC 6.3.4.4
   GTP + L-Aspartate + IMP -> Phosphate + GDP + 2 H+ + Adenylosuccinate  (cytosol)
   Genes: sub:SUB0152

25. 6-N-(1,2-dicarboxyethyl)AMP AMP-lyase, EC 4.3.2.2
   Adenylosuccinate <-> AMP + Fumarate  (cytosol)
   Genes: sub:SUB0056

26. 6-N-(1,2-Dicarboxyethyl)Amp Amp-Lyase, EC 4.3.2.2
   SAICAR <-> Fumarate + AICAR  (cytosol)
   Genes: sub:SUB0056

27. 10-Formyltetrahydrofolate:5'-phosphoribosyl-5-amino-4-, EC 2.1.2.3
   10-Formyltetrahydrofolate + AICAR <-> FAICAR + Tetrahydrofolate  (cytosol)
   Genes: sub:SUB0030

28. Phosphoribosylglycinamide Formyltransferase, EC 2.1.2.2
   10-Formyltetrahydrofolate + GAR <-> H+ + Tetrahydrofolate + N-Formyl-GAR  (cytosol)
   Genes: sub:SUB0029

29. Phosphoribosylformylglycinamidine Synthase, EC 6.3.5.3
   N-Formyl-GAR + H2O + ATP + L-Glutamine -> ADP + Phosphate + L-Glutamate + H+ + 5'-Phosphoribosylformylglycinamidine  (cytosol)
   Genes: sub:SUB0026

30. Phosphoribosylformylglycinamidine Cyclo-Ligase, EC 6.3.3.1
   5'-Phosphoribosylformylglycinamidine + ATP <-> AIR + ADP + Phosphate + H+  (cytosol)
   Genes: clt:CM240_2724 or bpro:PMF13cell1_05378 or sub:SUB0028

31. 5-Amino-1-(5-Phospho-D-Ribosyl)Imidazole:Carbon-Dioxide Ligase (Adp-Forming), EC 6.3.4.18
   ATP + H2CO3 + AIR -> 5-phosphoribosyl-5-carboxyaminoimidazole + ADP + Phosphate + 2 H+  (cytosol)
   Genes: sub:SUB0055

32. IMP 1,2-hydrolase (decyclizing), EC 2.1.2.3, 3.5.4.10
   FAICAR -> H2O + IMP  (cytosol)
   Genes: sub:SUB0030

33. IMP dehydrogenase, EC 1.1.1.205
   H2O + NAD + IMP <-> NADH + H+ + XMP  (cytosol)
   Genes: sub:SUB1862 or pnp:IJ22_42720

34. GMP synthase, EC 6.3.5.2
   H2O + ATP + L-Glutamine + XMP -> PPi + AMP + L-Glutamate + 3 H+ + GMP  (cytosol)
   Genes: sub:SUB0891

35. 5'-AMP nucleotidase, EC 3.1.3.5
   H2O + GMP <-> Phosphate + Guanosine  (cytosol)
   Genes: llm:llmg_0192 or siz:SI82_05515 or paee:R70331_06225

36. Guanosine ribohydrolase, EC 3.2.2.1
   H2O + Guanosine <-> Guanine + beta-D-Ribofuranose  (cytosol)
   Genes: ppe:PEPE_0161

37. Diphosphate 5-Phospho-Alpha-D-Ribosyltransferase, EC 2.4.2.22, 2.4.2.7, 2.4.2.8
   Guanine + PRPP -> GMP + PPi + H+  (cytosol)
   Genes: sub:SUB0014 or syf:Synpcc7942_2454 or sub:SUB1128 or sub:SUB0866 or pprt:ET464_01970

38. Deoxyguanosine:orthophosphate ribosyltransferase, EC 2.4.2.1, 2.4.2.4
   Guanine + deoxyribose-1-phosphate -> Deoxyguanosine + Phosphate  (cytosol)
   Genes: sub:SUB1047 or sub:SUB1046

39. Purine Nucleoside Phosphorylase, EC 2.4.2.1, 2.4.2.15
   Guanine + Ribose 1-phosphate -> Guanosine + Phosphate  (cytosol)
   Genes: sub:SUB1047 or sub:SUB1046

40. N-Ribosyladenine Ribohydrolase, EC 3.2.2.1, 3.2.2.7
   H2O + Adenosine <-> Adenine + beta-D-Ribofuranose  (cytosol)
   Genes: ppe:PEPE_0161

41. ADENPRIBOSYLTRAN-RXN, EC 2.4.2.7, 2.4.2.8
   Adenine + PRPP -> PPi + AMP + H+  (cytosol)
   Genes: sub:SUB0014 or syf:Synpcc7942_2454 or sub:SUB1128

42. Purine Nucleoside Phosphorylase, EC 2.4.2.1
   Adenosine + Phosphate <-> Adenine + Ribose 1-phosphate  (cytosol)
   Genes: sub:SUB1047 or sub:SUB1046

43. Deoxyadenosine:orthophosphate ribosyltransferase, EC 2.4.2.1
   Adenine + deoxyribose-1-phosphate -> Deoxyadenosine + Phosphate  (cytosol)
   Genes: sub:SUB1047 or sub:SUB1046

44. ATP:deoxyadenosine 5'-phosphotransferase, EC 2.7.1.76
   ATP + Deoxyadenosine <-> ADP + H+ + dAMP  (cytosol)
   Genes: lcr:LCRIS_01990

45. 2'-Deoxyadenosine 5'-monophosphate phosphohydrolase, EC 3.1.3.5
   H2O + dAMP -> Phosphate + Deoxyadenosine  (cytosol)
   Genes: llm:llmg_0192 or siz:SI82_05515 or paee:R70331_06225

46. Amp Phosphoribohydrolase, EC 3.2.2.4
   H2O + AMP <-> alpha-D-Ribose 5-phosphate + Adenine  (cytosol)
   Genes: mvr:X781_7150

47. Inosine:Phosphate Alpha-D-Ribosyltransferase, EC 2.4.2.1, 2.4.2.15
   HYXN + Ribose 1-phosphate -> Inosine + Phosphate  (cytosol)
   Genes: sub:SUB1047 or sub:SUB1046

48. Xanthosine:Orthophosphate Ribosyltransferase, EC 2.4.2.-, 2.4.2.1
   XAN + Ribose 1-phosphate -> Xanthosine + Phosphate  (cytosol)
   Genes: sub:SUB1047 or sub:SUB1046

49. RXN0-363, EC 3.2.2.1, 3.2.2.8
   H2O + Xanthosine <-> D-Ribose + XAN  (cytosol)
   Genes: ppe:PEPE_0161

50. Xmp:Pyrophosphate Phosphoribosyltransferase, EC 2.4.2.22, 2.4.2.8
   XAN + PRPP -> XMP + PPi + H+  (cytosol)
   Genes: sub:SUB0014 or sub:SUB0866 or pprt:ET464_01970

51. Xanthosine 5'-Phosphate Phosphohydrolase, EC 3.1.3.5
   H2O + XMP -> Phosphate + Xanthosine  (cytosol)
   Genes: llm:llmg_0192 or siz:SI82_05515 or paee:R70331_06225

52. Deoxyinosine:orthophosphate ribosyltransferase, EC 2.4.2.1, 2.4.2.4
   HYXN + deoxyribose-1-phosphate -> Deoxyinosine + Phosphate  (cytosol)
   Genes: sub:SUB1047 or sub:SUB1046

53. GTP diphosphohydrolase (diphosphate-forming), EC 3.6.1.19, 3.6.1.8
   H2O + GTP -> PPi + 2 H+ + GMP  (cytosol)
   Genes: ntr:B0W44_04475 or sub:SUB0401

54. 1-(5'-Phosphoribosyl)-5-Amino-4-Imidazolecarboxamide:Pyrophosphate Phosphoribosyltransferase, EC 2.4.2.7
   5-Amino-4-imidazolecarboxyamide + PRPP -> AICAR + PPi + H+  (cytosol)
   Genes: syf:Synpcc7942_2454 or sub:SUB1128

55. Glutamine Ribosylpyrophosphate 5-Phosphate Amidotransferase, EC 2.4.2.14
   H2O + L-Glutamine + PRPP -> 5-Phosphoribosylamine + PPi + L-Glutamate + H+  (cytosol)
   Genes: sub:SUB0027

56. Phosphoribosylglycinamide Synthetase, EC 6.3.4.13
   ATP + Glycine + 5-Phosphoribosylamine -> GAR + ADP + Phosphate + H+  (cytosol)
   Genes: sub:SUB0053

57. Adenylokinase, EC 2.7.4.3
   ATP + AMP + H+ <-> 2 ADP  (cytosol)
   Genes: sub:SUB0089

58. Sulfate Adenylyltransferase, EC 2.7.7.4
   PPi + APS -> ATP + Sulfate  (cytosol)
   Genes: rpe:RPE_1761 or bvl:BF3285c1_0489 or gur:Gura_3828 or cfm:BJL90_12025 or fer:FNB15_04195

59. Adenylylsulfate Kinase, EC 2.7.1.25
   ATP + APS <-> 3-phosphoadenylylsulfate + ADP + H+  (cytosol)
   Genes: rpe:RPE_1761 or bvl:BF3285c1_0489 or gur:Gura_3828 or cfm:BJL90_12025 or fer:FNB15_04195

60. ATP:carbamate phosphotransferase, EC 2.7.2.2
   ADP + 2 H+ + Carbamoylphosphate -> ATP + CO2 + NH3  (cytosol)
   Genes: sub:SUB1324

61. Adenylate Cyclase, Nucleus, EC 4.6.1.1
   ATP -> cAMP + PPi + H+  (cytosol)
   Genes: bof:FQV39_14950 or dfl:DFE_0830 or arp:NIES39_E02730 or aba:Acid345_2395 or lfs:HFV01_24045 or lbo:LBWT_16550 or ter:Tery_3412

62. Guanylate Cyclase, Nucleus, EC 4.6.1.1, 4.6.1.2
   GTP -> cGMP + PPi + H+  (cytosol)
   Genes: bof:FQV39_14950 or dfl:DFE_0830 or arp:NIES39_E02730 or aba:Acid345_2395 or lfs:HFV01_24045 or lbo:LBWT_16550 or ter:Tery_3412

63. ATP:IDP phosphotransferase, EC 2.7.4.6
   ATP + IDP <-> ADP + ITP  (cytosol)
   Genes: sub:SUB1084

64. Inosine 5'-triphosphate pyrophosphohydrolase, EC 3.6.1.-, 3.6.1.19, 3.6.1.8
   ITP + H2O -> PPi + 2 H+ + IMP  (cytosol)
   Genes: ntr:B0W44_04475 or sub:SUB0401

65. ATP:ADP phosphatransferase
   ->
   Genes: sub:SUB1084 Closed in the default model.

66. Gdp Phosphotransferase, EC 2.7.4.6
   ATP + GDP <-> ADP + GTP  (cytosol)
   Genes: sub:SUB1084

67. Atp:Didp Phosphotransferase, EC 2.7.4.6
   dIDP + ATP <-> dITP + ADP  (cytosol)
   Genes: sub:SUB1084

68. 2'-Deoxyinosine-5'-triphosphate pyrophosphohydrolase, EC 3.6.1.-, 3.6.1.19
   dITP + H2O -> dIMP + PPi + 2 H+  (cytosol)
   Genes: ntr:B0W44_04475 or sub:SUB0401

69. 5'-Nucleotidase, EC 3.1.3.5
   H2O + AMP -> Phosphate + Adenosine  (cytosol)
   Genes: llm:llmg_0192 or siz:SI82_05515 or paee:R70331_06225

70. 5-carboxyamino-1-(5-phospho-D-ribosyl)imidazole carboxymutase, EC 5.4.99.18
   5'-Phosphoribosyl-4-carboxy-5-aminoimidazole -> H+ + 5-phosphoribosyl-5-carboxyaminoimidazole  (cytosol)
   Genes: sub:SUB0054

71. Phosphoribosylaminoimidazole-Succinocarboxamide Synthetase, EC 6.3.2.6
   ATP + L-Aspartate + 5'-Phosphoribosyl-4-carboxy-5-aminoimidazole -> ADP + Phosphate + 2 H+ + SAICAR  (cytosol)
   Genes: sub:SUB0025

72. Gtp Diphosphokinase, EC 2.7.6.5
   ATP + GTP <-> AMP + 2 H+ + Guanosine 5'-triphosphate,3'-diphosphate  (cytosol)
   Genes: sub:SUB0242 or sub:SUB0852

73. Guanosine-5'-Triphosphate,3'-Diphosphate Pyrophosphatase, EC 3.6.1.11, 3.6.1.40
   Guanosine 5'-triphosphate,3'-diphosphate + H2O -> Guanosine 3',5'-bis(diphosphate) + Phosphate + H+  (cytosol)
   Genes: sub:SUB0263 or tav:G4V39_10830

74. Guanosine-3',5'-bis(diphosphate) 3'-pyrophosphohydrolase, EC 3.1.7.2
   H2O + Guanosine 3',5'-bis(diphosphate) -> PPi + GDP  (cytosol)
   Genes: sub:SUB0242

75. 2',3'-Cyclic GMP 3'-nucleotidohydrolase, EC 3.1.4.16
   2',3'-Cyclic GMP + H2O <-> Gp + H+  (cytosol)
   Genes: plw:D5F53_15210 or sub:SUB0241

76. 3'-nucleotidase (GMP), EC 3.1.3.6
   H2O + Gp -> Phosphate + Guanosine  (cytosol)
   Genes: plw:D5F53_15210 or sub:SUB0241

77. 2',3'-Cyclic AMP 3'-nucleotidohydrolase, EC 3.1.4.16
   2',3'-Cyclic AMP + H2O <-> 3'-AMP + H+  (cytosol)
   Genes: plw:D5F53_15210 or sub:SUB0241

78. 3'-Adenosine monophosphate phosphohydrolase, EC 3.1.3.6
   H2O + 3'-AMP -> Phosphate + Adenosine  (cytosol)
   Genes: plw:D5F53_15210 or sub:SUB0241

79. Adp-Ribose Pyrophosphatase, EC 3.6.1.-, 3.6.1.13, 3.6.1.21
   ADPribose + H2O -> AMP + 2 H+ + ribose-5-phosphate  (cytosol)
   Genes: sub:SUB0469 or rpc:RPC_3722

Genes: mmal:CKJ54_13250, sub:SUB1463, asan:AWM72_03570, ssu:SSU05_0222, emar:D1013_17920, saf:SULAZ_1426, jpo:G7058_09485, sub:SUB1227, abi:Aboo_1160, sub:SUB1225, abi:Aboo_0946, sub:SUB1000, pom:MED152_08180, sub:SUB0014, syf:Synpcc7942_2454, sub:SUB1128, sub:SUB0866, pprt:ET464_01970, ntr:B0W44_04475, sub:SUB0401, sub:SUB0027, sub:SUB1047, sub:SUB1046, sub:SUB0089, rpe:RPE_1761, bvl:BF3285c1_0489, gur:Gura_3828, cfm:BJL90_12025, fer:FNB15_04195, sub:SUB1391, sub:SUB0053, sub:SUB1324, lcr:LCRIS_01990, bof:FQV39_14950, dfl:DFE_0830, arp:NIES39_E02730, aba:Acid345_2395, lfs:HFV01_24045, lbo:LBWT_16550, ter:Tery_3412, cace:CACET_c36640, clt:CM240_2724, bpro:PMF13cell1_05378, sub:SUB0028, sub:SUB0056, sub:SUB0026, sub:SUB0055, mvr:X781_7150, sub:SUB1084, sub:SUB0891, sub:SUB0865, llm:llmg_0192, siz:SI82_05515, paee:R70331_06225, sub:SUB0054, sub:SUB0263, tav:G4V39_10830, ppe:PEPE_0161, sub:SUB0025, sub:SUB0242, sub:SUB0852, plw:D5F53_15210, sub:SUB0241, sub:SUB0030, sub:SUB0152, sub:SUB1862, pnp:IJ22_42720, sub:SUB0469, rpc:RPC_3722, sub:SUB0029